Terpenoid backbone biosynthesis in Solanum tuberosum
Subsystem of Solanum_tuberosum_SEED_model (dengxiao01/model_contorl), a genome-scale metabolic model of Solanum tuberosum. It holds 24 reactions and 21 genes.
The model file names no subsystems; reactions are grouped by the subsystem or pathway that their identifiers have in BiGG, VMH, KEGG or MetaCyc, so a group may be only a fragment of its pathway.

1. Isopentenyl-diphosphate delta3-delta2-isomerase (rxn00830_m0), EC 5.3.3.2
   Isopentenyldiphosphate <=> DMAPP  (mitochondria_0)
   Genes: PGSC0003DMT400060039 or PGSC0003DMT400018755

2. Dimethylallyl-diphosphate:isopentenyl-diphosphate (rxn01213_m0), EC 2.5.1.1
   Isopentenyldiphosphate + DMAPP => PPi + H+ + Geranyldiphosphate  (mitochondria_0)
   Genes: PGSC0003DMT400076602 or PGSC0003DMT400022420 or PGSC0003DMT400037236

3. trans trans Farnesyl diphosphate isopentenyl diphosphate farnesyltranstransferase m0 (rxn01486_m0), EC 2.5.1.29
   Isopentenyldiphosphate + Farnesyldiphosphate => PPi + H+ + Geranylgeranyl diphosphate  (mitochondria_0)
   Genes: (PGSC0003DMT400071599 or PGSC0003DMT400097473) or PGSC0003DMT400018242 or (PGSC0003DMT400071599 or PGSC0003DMT400097473)

4. trans trans Farnesyl diphosphate isopentenyl diphosphate farnesyltranstransferase r0 (rxn01486_r0), EC 2.5.1.29
   Isopentenyldiphosphate + Farnesyldiphosphate => PPi + H+ + Geranylgeranyl diphosphate  (endoplasmic_Reticulum_0)
   Genes: (PGSC0003DMT400071599 or PGSC0003DMT400097473) or PGSC0003DMT400018242 or (PGSC0003DMT400071599 or PGSC0003DMT400097473)

5. Mevalonate NADP plus oxidoreductase CoA acylating (rxn01501_c0), EC 1.1.1.34
   2 NADPH + 2 H+ + HMG-CoA => 2 NADP + CoA + Mevalonic acid  (cytosol_0)
   Genes: PGSC0003DMT400025701 or PGSC0003DMT400035542 or PGSC0003DMT400008902 or PGSC0003DMT400048075

6. ATP:(R)-mevalonate 5-phosphotransferase (rxn01607_c0), EC 2.7.1.36
   ATP + Mevalonic acid => ADP + H+ + 5-phosphomevalonate  (cytosol_0)
   Genes: PGSC0003DMT400073588

7. ATP:(R)-5-phosphomevalonate phosphotransferase (rxn02322_c0), EC 2.7.4.2
   ATP + H+ + 5-phosphomevalonate <=> ADP + 5-diphosphomevalonate  (cytosol_0)
   Genes: PGSC0003DMT400024103

8. ATP R 5 diphosphomevalonate carboxy lyase adding ATP isopentenyl diphosphate forming (rxn00829_c0), EC 4.1.1.33
   ATP + 5-diphosphomevalonate => ADP + Phosphate + CO2 + Isopentenyldiphosphate  (cytosol_0)
   Genes: PGSC0003DMT400041346 or PGSC0003DMT400061600

9. Isopentenyl-diphosphate delta3-delta2-isomerase (rxn00830_c0), EC 5.3.3.2
   Isopentenyldiphosphate <=> DMAPP  (cytosol_0)
   Genes: PGSC0003DMT400060039 or PGSC0003DMT400018755

10. Dimethylallyl-diphosphate:isopentenyl-diphosphate (rxn01213_c0), EC 2.5.1.1
   Isopentenyldiphosphate + DMAPP => PPi + H+ + Geranyldiphosphate  (cytosol_0)
   Genes: PGSC0003DMT400076602 or PGSC0003DMT400022420 or PGSC0003DMT400037236

11. Geranyl-diphosphate:isopentenyl-diphosphate geranyltrans-transferase (rxn01466_c0), EC 2.5.1.10
   Isopentenyldiphosphate + Geranyldiphosphate => PPi + H+ + Farnesyldiphosphate  (cytosol_0)
   Genes: PGSC0003DMT400076602 or PGSC0003DMT400022420 or PGSC0003DMT400037236

12. Mevalonate NADP plus oxidoreductase CoA acylating r0 (rxn01501_r0), EC 1.1.1.34
   2 NADPH + 2 H+ + HMG-CoA => 2 NADP + CoA + Mevalonic acid  (endoplasmic_Reticulum_0)
   Genes: PGSC0003DMT400025701 or PGSC0003DMT400035542 or PGSC0003DMT400008902 or PGSC0003DMT400048075

13. ATP:(R)-5-phosphomevalonate phosphotransferase (rxn02322_x0), EC 2.7.4.2
   ATP + H+ + 5-phosphomevalonate <=> ADP + 5-diphosphomevalonate  (peroxisome_0)
   Genes: PGSC0003DMT400024103

14. ATP R 5 diphosphomevalonate carboxy lyase adding ATP isopentenyl diphosphate forming x0 (rxn00829_x0), EC 4.1.1.33
   ATP + 5-diphosphomevalonate => ADP + Phosphate + CO2 + Isopentenyldiphosphate  (peroxisome_0)
   Genes: PGSC0003DMT400041346 or PGSC0003DMT400061600

15. CTP: 2-C-Methyl-D-erythritol 4-phosphate cytidylyltransferase (rxn03907_d0), EC 2.7.7.60
   CTP + 2-C-methyl-D-erythritol4-phosphate <=> PPi + 4--cytidine5-diphospho-2-C-methyl-D-erythritol  (stroma_0)
   Genes: PGSC0003DMT400046906

16. ATP 4 Cytidine 5 diphospho 2 C methyl D erythritol 2 phosphotransferase d0 (rxn03908_d0), EC 2.7.1.148
   ATP + 4--cytidine5-diphospho-2-C-methyl-D-erythritol => ADP + H+ + 2-phospho-4--cytidine5-diphospho-2-C-methyl-D-erythritol  (stroma_0)
   Genes: PGSC0003DMT400058461

17. 2 Phospho 4 cytidine 5 diphospho 2 C methyl D erythritol CMP lyase cyclizing d0 (rxn03910_d0), EC 4.6.1.12
   2-phospho-4--cytidine5-diphospho-2-C-methyl-D-erythritol => CMP + 2-C-methyl-D-erythritol2-4-cyclodiphosphate  (stroma_0)
   Genes: PGSC0003DMT400031768

18. 1-Deoxy-D-xylulose-5-phosphate isomeroreductase (rxn03958_d0), EC 1.1.1.267
   NADP + 2-C-methyl-D-erythritol4-phosphate <=> NADPH + H+ + 1-deoxy-D-xylulose5-phosphate  (stroma_0)
   Genes: PGSC0003DMT400062965

19. isopentenyl-diphosphate:NAD(P)+ oxidoreductase (rxn04113_d0), EC 1.17.1.2
   NADPH + H+ + 1-Hydroxy-2-methyl-2-butenyl 4-diphosphate => H2O + NADP + Isopentenyldiphosphate  (stroma_0)
   Genes: PGSC0003DMT400064783

20. Isopentenyl-diphosphate delta3-delta2-isomerase (rxn00830_d0), EC 5.3.3.2
   Isopentenyldiphosphate <=> DMAPP  (stroma_0)
   Genes: PGSC0003DMT400060039 or PGSC0003DMT400018755

21. trans trans Farnesyl diphosphate isopentenyl diphosphate farnesyltranstransferase d0 (rxn01486_d0), EC 2.5.1.29
   Isopentenyldiphosphate + Farnesyldiphosphate => PPi + H+ + Geranylgeranyl diphosphate  (stroma_0)
   Genes: (PGSC0003DMT400071599 or PGSC0003DMT400097473) or PGSC0003DMT400018242 or (PGSC0003DMT400071599 or PGSC0003DMT400097473)

22. dimethyallyl diphosphate:NADP+ oxidoreductase (rxn04996_d0), EC 1.17.1.2
   NADPH + H+ + 1-Hydroxy-2-methyl-2-butenyl 4-diphosphate => H2O + NADP + DMAPP  (stroma_0)
   Genes: PGSC0003DMT400064783

23. 1-hydroxy-2-methyl-2-(E)-butenyl 4-diphosphate reductase (dmpp) (rxn08352_d0), EC 1.17.1.2
   NADH + H+ + 1-Hydroxy-2-methyl-2-butenyl 4-diphosphate => H2O + NAD + DMAPP  (stroma_0)
   Genes: PGSC0003DMT400064783

24. isopentenyl diphosphate NAD plus oxidoreductase d0 (rxn08756_d0), EC 1.17.1.2
   NADH + H+ + 1-Hydroxy-2-methyl-2-butenyl 4-diphosphate => H2O + NAD + Isopentenyldiphosphate  (stroma_0)
   Genes: PGSC0003DMT400064783